A KEGG organism pathway
Organism: Rhodococcus sp. WB1 (Prokaryotes > Bacteria > Actinomycetota > Rhodococcus)
The steps and any description are KEGG's general ones. This genome's genes are matched to them by orthology.

## Reaction sequence 1
(1) D-Glucose 1-phosphate => dTDP-glucose. dTTP + D-Glucose 1-phosphate <=> Diphosphate + dTDP-glucose (R02328, EC 2.7.7.24). Catalysed by glucose-1-phosphate thymidylyltransferase: A4U64_23175.
(2) dTDP-glucose => dTDP-4-oxo-6-deoxy-D-glucose. dTDP-glucose <=> dTDP-4-oxo-6-deoxy-D-glucose + H2O (R06513, EC 4.2.1.46). Catalysed by dTDP-glucose 4,6-dehydratase: A4U64_23170.
(3) dTDP-4-oxo-6-deoxy-D-glucose <=> dTDP-4-dehydro-beta-L-rhamnose (R06514, EC 5.1.3.13). Catalysed by dTDP-4-dehydrorhamnose 3,5-epimerase: A4U64_17055, A4U64_23180.
(4) dTDP-4-dehydro-beta-L-rhamnose => dTDP-L-rhamnose. dTDP-L-rhamnose + NADP+ <=> dTDP-4-dehydro-beta-L-rhamnose + NADPH + H+ (R02777, EC 1.1.1.133). Catalysed by dTDP-4-dehydrorhamnose reductase: A4U64_07455.

## Reaction sequence 2
(1) GDP-mannose => GDP-4-dehydro-6-deoxy-D-mannose. GDP-mannose <=> GDP-4-dehydro-6-deoxy-D-mannose + H2O (R00888, EC 4.2.1.47). Catalysed by GDPmannose 4,6-dehydratase: A4U64_17165.
(2) GDP-4-dehydro-6-deoxy-D-mannose => GDP-L-fucose. GDP-L-fucose + NADP+ <=> GDP-4-dehydro-6-deoxy-D-mannose + NADPH + H+ (R05692, EC 1.1.1.271). Catalysed by GDP-L-fucose synthase: A4U64_17160.

## Further reactions
  UDP-glucose => UDP-glucuronate. UDP-glucose + H2O + 2 NAD+ <=> UDP-glucuronate + 2 NADH + 2 H+ (R00286, EC 1.1.1.22). Catalysed by UDPglucose 6-dehydrogenase: A4U64_03680, A4U64_03695.
  Sedoheptulose 7-phosphate <=> D-glycero-beta-D-manno-Heptose 7-phosphate (R05645, EC 5.3.1.28). Catalysed by D-sedoheptulose 7-phosphate isomerase: A4U64_21805.
  D-Glucose 1-phosphate <=> CDP-glucose. CTP + D-Glucose 1-phosphate <=> Diphosphate + CDP-glucose (R00956, EC 2.7.7.33). Catalysed by glucose-1-phosphate cytidylyltransferase: A4U64_17040.
  CDP-4-dehydro-6-deoxy-D-glucose => CDP-4-dehydro-3,6-dideoxy-D-glucose. CDP-4-dehydro-3,6-dideoxy-D-glucose + NAD+ + H2O <=> CDP-4-dehydro-6-deoxy-D-glucose + NADH + H+ (R03391, EC 1.17.1.1). Catalysed by CDP-4-dehydro-6-deoxyglucose reductase, E1: A4U64_26180.
  CDP-4-dehydro-6-deoxy-D-glucose => CDP-4-dehydro-3,6-dideoxy-D-glucose. CDP-4-dehydro-3,6-dideoxy-D-glucose + NADP+ + H2O <=> CDP-4-dehydro-6-deoxy-D-glucose + NADPH + H+ (R03392, EC 1.17.1.1). Catalysed by CDP-4-dehydro-6-deoxyglucose reductase, E1: A4U64_26180.
  Sedoheptulose 7-phosphate <=> D-glycero-alpha-D-manno-Heptose 7-phosphate (R09769, EC 5.3.1.28). Catalysed by D-sedoheptulose 7-phosphate isomerase: A4U64_21805.
  D-Mannose 1-phosphate <=> GDP-mannose. GTP + D-Mannose 1-phosphate <=> Diphosphate + GDP-mannose (R00885, EC 2.7.7.13). Catalysed by mannose-1-phosphate guanylyltransferase: A4U64_03670, A4U64_07465.
  D-Glucose 1-phosphate <=> UDP-glucose. UTP + D-Glucose 1-phosphate <=> Diphosphate + UDP-glucose (R00289, EC 2.7.7.9). Catalysed by UTP--glucose-1-phosphate uridylyltransferase: A4U64_03685, A4U64_17570.
  N-Acetyl-alpha-D-glucosamine 1-phosphate => UDP-N-acetyl-alpha-D-glucosamine. UTP + N-Acetyl-alpha-D-glucosamine 1-phosphate <=> Diphosphate + UDP-N-acetyl-alpha-D-glucosamine (R00416, EC 2.7.7.23). Catalysed by bifunctional UDP-N-acetylglucosamine pyrophosphorylase / glucosamine-1-phosphate N-acetyltransferase: A4U64_17225.

Name of this pathway: O-Antigen nucleotide sugar biosynthesis - Rhodococcus sp. WB1
KEGG pathway rhow00541
Class: Metabolism > Glycan biosynthesis and metabolism

## Modules complete in this genome
  dTDP-L-Rha biosynthesis, Glc-1P => dTDP-L-Rha (M00793)
  GDP-L-Fuc biosynthesis, GDP-Man => GDP-L-Fuc (M01016)
